Vitamin B6 metabolism - Leptospira borgpetersenii JB197
KEGG pathway lbj00750
Organism: Leptospira borgpetersenii JB197 (Prokaryotes > Bacteria > Spirochaetota > Leptospira)
Derived from the reference map by orthology, which does not show that the pathway is active here.
Class: Metabolism > Metabolism of cofactors and vitamins

[Pyridoxal phosphate biosynthesis, erythrose-4P => pyridoxal-P (module M00124, partly present)]
(1) D-Erythrose 4-phosphate <=> 4-Phospho-D-erythronate. Reaction R01825. No gene is listed for this step.
(2) 4-Phospho-D-erythronate <=> 2-Oxo-3-hydroxy-4-phosphobutanoate. Reaction R04210. No gene is listed for this step.
(3) 2-Oxo-3-hydroxy-4-phosphobutanoate <=> O-Phospho-4-hydroxy-L-threonine. O-Phospho-4-hydroxy-L-threonine + 2-Oxoglutarate <=> 2-Oxo-3-hydroxy-4-phosphobutanoate + L-Glutamate (R05085, EC 2.6.1.52). Catalysed by phosphoserine aminotransferase: serC (LBJ_2753).
(4) O-Phospho-4-hydroxy-L-threonine => 2-Amino-3-oxo-4-phosphonooxybutyrate. O-Phospho-4-hydroxy-L-threonine + NAD+ <=> 2-Amino-3-oxo-4-phosphonooxybutyrate + NADH + H+ (R05681, EC 1.1.1.262). Catalysed by 4-hydroxythreonine-4-phosphate dehydrogenase: pdxA (LBJ_0753).
(5) 2-Amino-3-oxo-4-phosphonooxybutyrate => 3-Amino-2-oxopropyl phosphate. 2-Amino-3-oxo-4-phosphonooxybutyrate <=> 3-Amino-2-oxopropyl phosphate + CO2 (R07406, EC 1.1.1.262). Catalysed by 4-hydroxythreonine-4-phosphate dehydrogenase: pdxA.
(6) 3-Amino-2-oxopropyl phosphate => Pyridoxine phosphate. 3-Amino-2-oxopropyl phosphate + 1-Deoxy-D-xylulose 5-phosphate <=> Pyridoxine phosphate + Orthophosphate + 2 H2O (R05838, EC 2.6.99.2). Catalysed by pyridoxine 5-phosphate synthase: pdxJ (LBJ_1705).
(7) Pyridoxine phosphate => Pyridoxal phosphate. Pyridoxine phosphate + Oxygen <=> Hydrogen peroxide + Pyridoxal phosphate (R00278, EC 1.4.3.5). Catalysed by pyridoxamine 5'-phosphate oxidase: pdxH (LBJ_2141).

[Further reactions]
  O-Phospho-4-hydroxy-L-threonine => 4-Hydroxy-L-threonine. O-Phospho-4-hydroxy-L-threonine + H2O <=> 4-Hydroxy-L-threonine + Orthophosphate (R05086, EC 4.2.3.1). Catalysed by threonine synthase: thrC (LBJ_2549).
  Pyridoxine <=> Pyridoxal. Pyridoxine + Oxygen <=> Pyridoxal + Hydrogen peroxide (R01711, EC 1.4.3.5). Catalysed by pyridoxamine 5'-phosphate oxidase: pdxH.
  Pyridoxamine phosphate => Pyridoxal phosphate. Pyridoxamine phosphate + H2O + Oxygen <=> Pyridoxal phosphate + Ammonia + Hydrogen peroxide (R00277, EC 1.4.3.5). Catalysed by pyridoxamine 5'-phosphate oxidase: pdxH.
  Pyridoxamine <=> Pyridoxal. Pyridoxamine + H2O + Oxygen <=> Pyridoxal + Ammonia + Hydrogen peroxide (R01710, EC 1.4.3.5). Catalysed by pyridoxamine 5'-phosphate oxidase: pdxH.
